Valine, leucine and isoleucine degradation in an organism or community that the file does not name
Subsystem of SRR9219865.asm1 (Gibbons-Lab/2021_microbiome_course_data), a genome-scale metabolic model of an organism or community that the file does not name. It holds 12 reactions and 17 genes.
The model file names no subsystems; reactions are grouped by the subsystem or pathway that their identifiers have in BiGG, VMH, KEGG or MetaCyc, so a group may be only a fragment of its pathway.

- 3-Methylbut-2-enoyl-CoA + ATP + Bicarbonate -> 3-Methylglutaconyl-CoA + ADP + H+ + Phosphate in the cytosol. Methylcrotonoyl-CoA carboxylase (EC 6.4.1.4), encoded by k141_868_19. KEGG R04138; MetaNetX MNXR101411.
- 3-Methylglutaconyl-CoA + H2O <-> Hydroxymethylglutaryl CoA in the cytosol. Methylglutaconyl-CoA hydratase (EC 4.2.1.18), encoded by k141_638_5 or k141_691_78. MetaNetX MNXR101513.
- 3-Methylbut-2-enoyl-CoA + ATP + Bicarbonate -> 3-Methylglutaconyl-CoA + ADP + Phosphate + H+ in the cytosol. MCTC_1, encoded by k141_392_61.
- 4-Methyl-2-oxopentanoate + CoA + NAD+ <-> CO2 + Isovaleryl-CoA + NADH in the cytosol. 2-oxoisovalerate dehydrogenase (acylating; 4-methyl-2-oxopentaoate) (EC 1.2.1.25), encoded by (k141_1202_3 and k141_1436_22) or (k141_1202_3 and k141_525_28) or (k141_1436_21 and k141_1436_22). Rhea 25177, 25178; KEGG R01651; MetaNetX MNXR102172.
- 3-Methyl-2-oxobutanoate + CoA + NAD+ -> CO2 + Isobutyryl-CoA + NADH in the cytosol. 2-oxoisovalerate dehydrogenase (acylating; 3-methyl-2-oxobutanoate) (EC 1.2.1.25), encoded by (k141_1202_3 and k141_1436_22) or (k141_1202_3 and k141_525_28) or (k141_1436_21 and k141_1436_22). Rhea 13997, 13998; KEGG R01210; MetaNetX MNXR102173.
- FAD + Isobutyryl-CoA <-> 2-Methylprop-2-enoyl-CoA + FADH2 in the cytosol. R02661, encoded by k141_1383_1.
- 2-Methylprop-2-enoyl-CoA + H2O -> (S)-3-Hydroxyisobutyryl-CoA in the cytosol. 3-hydroxyacyl-CoA dehydratase (3-hydroxyisobutyryl-CoA) (mitochondria) (EC 4.2.1.17), encoded by k141_1599_75 or k141_638_5 or k141_691_78. Rhea 31175, 31176; KEGG R04224; MetaNetX MNXR138263.
- (S)-3-Methyl-2-oxopentanoate + CoA + NAD+ -> 2-Methylbutanoyl-CoA + CO2 + NADH in the cytosol. 2-oxoisovalerate dehydrogenase (acylating; 3-methyl-2-oxopentanoate) (EC 1.2.1.25), encoded by (k141_1202_3 and k141_1436_22) or (k141_1202_3 and k141_525_28) or (k141_1436_21 and k141_1436_22). Rhea 30907, 30908; MetaNetX MNXR102174.
- 2-Methylbutanoyl-CoA + FAD -> Trans-2-Methylbut-2-enoyl-CoA + FADH2 in the cytosol. 2-oxoisovalerate dehydrogenase (acylating; 3-methyl-2-oxopentanoate) (EC 1.3.99.3), encoded by k141_1383_1. Rhea 43780, 43781; MetaNetX MNXR95306.
- Trans-2-Methylbut-2-enoyl-CoA + H2O -> (S)-3-Hydroxy-2-methylbutyryl-CoA in the cytosol. 2 Methylprop 2 enoyl CoA  2 Methylbut 2 enoyl CoA (EC 4.2.1.17), encoded by k141_1599_75 or k141_638_5 or k141_691_78 or k141_97_6. Rhea 31119, 31120; KEGG R04204; MetaNetX MNXR97894.
- (S)-3-Hydroxy-2-methylbutyryl-CoA + NAD+ <-> 2-Methyl-3-acetoacetyl-CoA + H+ + NADH in the cytosol. 3 hydroxyacyl CoA dehydrogenase  2 Methylacetoacetyl CoA (EC 1.1.1.178, 1.1.1.35), encoded by k141_126_2 or k141_1318_52 or k141_392_91. Rhea 13281, 13282; KEGG R04203; MetaNetX MNXR100550.
- 2-Methyl-3-acetoacetyl-CoA + CoA -> Acetyl-CoA + Propanoyl-CoA in the cytosol. 2-Methylacetyl-CoA thiolase (EC 2.3.1.16, 2.3.1.9), encoded by k141_392_90 or k141_691_158 or k141_691_34. Rhea 30719, 30720; KEGG R00927; MetaNetX MNXR95195.